Fatty Acid Metabolism in an organism or community that the file does not name (part 2 of 2)
Subsystem of BiGG (Jingyi-Cai/OptME), a genome-scale metabolic model of an organism or community that the file does not name. It holds 273 reactions.
The model file names no subsystems; reactions are grouped by the subsystem or pathway that their identifiers have in BiGG, VMH, KEGG or MetaCyc, so a group may be only a fragment of its pathway.

141. 3 hydroxyacyl CoA dehydrogenase  3 oxophenypentanoyl CoA (HACD17i)
   3 Hydroxyphenylpentanoyl CoA + NAD+ => 3 Oxophenylpentanoyl CoA + H+ + NADH  (cytosol)

142. Acetyl CoA C acyltransferase  3 oxophenylpentaoyl CoA (KAT17)
   3 Oxophenylpentanoyl CoA + CoA => Acetyl-CoA + 3 Phenyl propionyl CoA Phe C30 CoA  (cytosol)

143. Acyl CoA dehydrogenase  Phenylpropionyl CoA (ACOAD19f)
   FAD + 3 Phenyl propionyl CoA Phe C30 CoA <=> Cinnamoyl CoA + FADH2  (cytosol)

144. Cinnamoyl CoA Hydrolase (CINNMCOAH)
   Cinnamoyl CoA + H2O => Trans-Cinnamate + CoA + H+  (cytosol)

145. 3 hydroxyacyl CoA dehydrogenase  3 oxo  11Z  octadecenyl CoA (HACD20i)
   3 hydroxy 11Z octadecenyl CoA + NAD+ => 3 oxo 11Z octadecenyl CoA + H+ + NADH  (cytosol)

146. Acetyl CoA C acyltransferase  cis hexadec 9 enoyl CoA (KAT20)
   3 oxo 11Z octadecenyl CoA + CoA => Acetyl-CoA + Hexadecenoyl-CoA (n-C16:1CoA)  (cytosol)

147. 3 hydroxyacyl CoA dehydrogenase  3 oxo  9Z  hexadecenyl CoA (HACD21i)
   S 3 hydroxy 9Z hexadecenyl CoA + NAD+ => 3 oxo 9Z hexadecenyl CoA + H+ + NADH  (cytosol)

148. Acetyl CoA C acyltransferase  cis tetradec 7 enoyl CoA (KAT21)
   3 oxo 9Z hexadecenyl CoA + CoA => Acetyl-CoA + Tetradecenoyl-CoA (n-C14:1CoA)  (cytosol)

149. 3 hydroxyacyl CoA dehydrogenase  3 oxo  5Z  dodedecenyl CoA (HACD23i)
   S 3 hydroxy 5Z dodedecenyl CoA + NAD+ => 3 oxo 5Z dodedecenyl CoA + H+ + NADH  (cytosol)

150. Acetyl CoA C acyltransferase  cis dec 3 enoyl CoA  C101d3 (KAT23)
   3 oxo 5Z dodedecenyl CoA + CoA => Acetyl-CoA + 1-decanoyl-CoA  (cytosol)

151. Decenyl coa cis trans isomerization  cis dec 3 enoyl CoA (23CTI1)
   1-decanoyl-CoA => Trans-Dec-2-enoyl-CoA  (cytosol)

152. FAD_10
   CoA + 1-decanoyl-CoA + FAD + NAD+ => Acetyl-CoA + FADH2 + NADH + Octanoyl-CoA (n-C8:0CoA)  (cytosol) Closed in the default model.

153. FAD_11
   CoA + FAD + NAD+ + Octanoyl-CoA (n-C8:0CoA) => Acetyl-CoA + FADH2 + Hexacosanoyl-CoA + NADH  (cytosol)

154. FAD_12
   CoA + FAD + Hexacosanoyl-CoA + NAD+ => Acetyl-CoA + Butanoyl-CoA + FADH2 + NADH  (cytosol)

155. FAD_13
   Butanoyl-CoA + CoA + FAD + 3 H2O + NAD+ => 2 Acetyl-CoA + FADH2 + 3 H+ + NADH  (cytosol)

156. 3 hydroxyacyl CoA dehydrogenase  3 oxo  9Z  octadecenyl CoA (HACD24i)
   S 3 hydroxy 9Z octadecenyl CoA + NAD+ => 3 oxo 9Z octadecenyl CoA + H+ + NADH  (cytosol)

157. Acetyl CoA C acyltransferase  cis hexadec 7 enoyl CoA (KAT24)
   3 oxo 9Z octadecenyl CoA + CoA => Acetyl-CoA + Cis hexadec 7 enoyl CoA  (cytosol)

158. 3 hydroxyacyl CoA dehydrogenase  3 oxo  4Z  hexadecenyl CoA (HACD28i)
   S 3 hydroxy 4Z hexadecenyl CoA + NAD+ => 3 oxo 4Z hexadecenyl CoA + H+ + NADH  (cytosol)

159. Acetyl CoA C acyltransferase  cis tetradec 2 enoyl CoA (KAT28)
   3 oxo 4Z hexadecenyl CoA + CoA => Acetyl-CoA + Cis tetradec 2 enoyl CoATetradecenoyl CoA n C141 2Z CoA  (cytosol)

160. Cis trans enoyl CoA isomerase  cis tetradec 2 enoyl CoA (CTI1)
   Cis tetradec 2 enoyl CoATetradecenoyl CoA n C141 2Z CoA <=> Trans-Tetradec-2-enoyl-CoA  (cytosol)

161. 3 hydroxyacyl CoA dehydrogenase  3 oxo  9Z 12Z  octadec dienyl CoA (HACD29i)
   S 3 hydroxy 9Z 12Z octadecedienyl CoA + NAD+ => 3 oxo 9Z 12Z octadec dienyl CoA + H+ + NADH  (cytosol)

162. Acetyl CoA C acyltransferase  cis cis hexadec 7 10 dienoyl CoA (KAT29)
   3 oxo 9Z 12Z octadec dienyl CoA + CoA => Acetyl-CoA + Cis cis hexadec 7 10 dienoyl CoA  (cytosol)

163. Acyl CoA dehydrogenase  cis cis hexadec 7 10 dienoyl CoA (ACOAD32f)
   FAD + Cis cis hexadec 7 10 dienoyl CoA <=> FADH2 + Trans cis cis hexadeca 2 7 10 trienoyl CoA  (cytosol)

164. 3 hydroxyacyl CoA dehydratase  3 hydroxy  7Z 10Z  hexadec dienyl CoA (ECOAH35)
   3-hydroxy-(7Z,10Z)-hexadecadienoyl-CoA <=> H2O + Trans cis cis hexadeca 2 7 10 trienoyl CoA  (cytosol)

165. 3 hydroxyacyl CoA dehydrogenase  3 oxo  6Z  dodedecenyl CoA (HACD32i)
   S 3 hydroxy 6Z dodedecenyl CoA + NAD+ => 3 oxo 6Z dodedecenyl CoA + H+ + NADH  (cytosol)

166. Acetyl CoA C acyltransferase  4 cis decenoyl CoA (KAT32)
   3 oxo 6Z dodedecenyl CoA + CoA => Acetyl-CoA + 4 cis decenoyl CoA  (cytosol)

167. Acyl CoA dehydrogenase  4 cis decenoyl CoA (ACOAD34f)
   4 cis decenoyl CoA + FAD <=> 2 trans 4 cis decadienoyl CoA + FADH2  (cytosol)

168. 2 4 dienoyl CoA reductase (24DECOAR)
   2 trans 4 cis decadienoyl CoA + H+ + NADPH => Trans-Dec-2-enoyl-CoA + NADP+  (cytosol)

169. 3 hydroxyacyl CoA dehydratase  3 hydroxy  4Z  decenyl CoA (ECOAH38)
   3 Hydroxy 4Z decenoyl CoA <=> 2 trans 4 cis decadienoyl CoA + H2O  (cytosol)

170. 3 hydroxyacyl CoA dehydrogenase  3 oxo  4Z  decenyl CoA (HACD33i)
   3 Hydroxy 4Z decenoyl CoA + NAD+ => 3 oxo 4Z decenoyl CoA + H+ + NADH  (cytosol)

171. Triacylglycerol lipase  extracellular hexadecanoate (TAGLIPA160ex)
   H2O + Triacylglycerol hexadecanoate => 1,2-Diacyl-sn-glycerol (dihexadecanoyl, n-C16:0) + H+ + Hexadecanoate (n-C16:0)  (extracellular space)

172. Diacyl sn glycerol lipase  extracellular hexadecanoate (DAGLIPA160ex)
   1,2-Diacyl-sn-glycerol (dihexadecanoyl, n-C16:0) + H2O => 1 Acyl sn glycerol hexadecanoate + H+ + Hexadecanoate (n-C16:0)  (extracellular space)

173. Acylglycerol lipase  extracellular hexadecanoate (MAGLIPA160ex)
   1 Acyl sn glycerol hexadecanoate + H2O => Glycerol + H+ + Hexadecanoate (n-C16:0)  (extracellular space)

174. Triacylglycerol lipase  extracellular octadecanoate (TAGLIPA180ex)
   H2O + Triacylglycerol octadecanoate => 1,2-Diacyl-sn-glycerol (dioctadecanoyl, n-C18:0) + H+ + Octadecanoate (n-C18:0)  (extracellular space)

175. Diacyl sn glycerol lipase  extracellular octadecanoate (DAGLIPA180ex)
   1,2-Diacyl-sn-glycerol (dioctadecanoyl, n-C18:0) + H2O => 1 Acyl sn glycerol octadecanoate + H+ + Octadecanoate (n-C18:0)  (extracellular space)

176. Acylglycerol lipase  extracellular octadecanoate (MAGLIPA180ex)
   1 Acyl sn glycerol octadecanoate + H2O => Glycerol + H+ + Octadecanoate (n-C18:0)  (extracellular space)

177. Triacylglycerol lipase  extracellular nC181d9d12 (TAGLIPA182d9d12)
   H2O + Triacylglycerol nC182d9d12 => 1 2 Diacyl sn glycerol nC182d9d12 + H+ + Linoleic acid (all cis C18:2) n-6  (extracellular space)

178. Diacyl sn glycerol lipase  extracellular nC181d9d12 (DAGLIPA182d9d12ex)
   1 2 Diacyl sn glycerol nC182d9d12 + H2O => 1 Acyl sn glycerol nC182d9d12 + H+ + Linoleic acid (all cis C18:2) n-6  (extracellular space)

179. Acylglycerol lipase  extracellular nC181d9d12 (MAGLIPA182d9d12ex)
   1 Acyl sn glycerol nC182d9d12 + H2O => Glycerol + H+ + Linoleic acid (all cis C18:2) n-6  (extracellular space)

180. 3R 3 Hydroxypentanoyl CoA reductase (3HPTNCOAR)
   3-Hydroxypentoyl-CoA + NADP+ => 3 Oxopentanoyl CoA + H+ + NADPH  (cytosol)

181. 3 Oxopentanoyl CoA thiolase (KAT33)
   3 Oxopentanoyl CoA + CoA => Acetyl-CoA + Propanoyl-CoA  (cytosol)

182. Acetyl CoA acyltransferase  tetracosanoyl CoA   peroxisomal (ACACT9p)
   3 Oxohexacosyl CoA + CoA => Acetyl-CoA + Tetracosanoyl CoA n C240CoA  (peroxisome)

183. Stearoyl CoA desaturase  n C180CoA   n C181CoA (DESAT18), EC 1.14.19.1
   H+ + NADPH + O2 + Stearoyl-CoA (n-C18:0CoA) => 2 H2O + NADP+ + Octadecenoyl-CoA (n-C18:1CoA)  (cytosol)

184. Acyl CoA dehydrogenase  acyl CoA dehydrogenase  oleicyl CoA   C181d9 (ACOAD26f)
   FAD + Octadecenoyl-CoA (n-C18:1CoA) <=> FADH2 + Trans cis octadeca 2 9 dienoyl CoA  (cytosol)

185. 3 hydroxyacyl CoA dehydratase  3 hydroxy  9Z  octadecenyl CoA (ECOAH29)
   S 3 hydroxy 9Z octadecenyl CoA <=> H2O + Trans cis octadeca 2 9 dienoyl CoA  (cytosol)

186. Fatty acyl ACP hydrolase (FA181ACPH), EC 3.1.2.14
   H2O + Cis-octadec-11-enoyl-[acyl-carrier protein] (n-C18:1) => Acyl carrier protein + H+ + Octadecenoate (n-C18:1)  (cytosol)

187. Fatty acyl ACP hydrolase (FA182ACPH)
   H2O + Octadecynoyl ACP n C182ACP => Acyl carrier protein + H+ + Octadecadienoate n C182  (cytosol)

188. Fatty acid  CoA ligase  tetradecenoate (FACOAL141), EC 6.2.1.3
   ATP + CoA + Tetradecenoate (n-C14:1) => AMP + Diphosphate + Tetradecenoyl-CoA (n-C14:1CoA)  (cytosol)

189. Malonyl CoA ACP transacylase  mitochondrial (MCOATAm), EC 2.3.1.-, 2.3.1.0, 2.3.1.39
   Acyl carrier protein + Malonyl CoA <=> CoA + Malonyl-[acyl-carrier protein]  (mitochondrion)

190. RNADRr, EC 1.18.1.1, 1.18.1.4
   NADH + Oxidized rubredoxin => H+ + NAD+ + Reduced rubredoxin  (cytosol)

191. TDMS4
   2 H+ + Keto mycolate (2 cyclopropanated rings) + Mycolate (2 cyclopropanated rings) + Trehalose => 2 H2O + Trehalose dimycolate (alpha mycolate + methoxymycolate)  (cytosol)

192. TMHAS3
   Trehalose dimycolate (alpha mycolate + methoxymycolate) + Trehalose dimycolate (alpha mycolate + methoxymycolate) + Trehalose => 2 H2O + Tetramycolyl hexaarabinoside (tdm1 + tdm4 + tre) (Mtb)  (cytosol)

193. TDMS1
   2 H+ + Methoxy mycolate (2 cyclopropanated rings) + Mycolate (2 cyclopropanated rings) + Trehalose => 2 H2O + Trehalose dimycolate (alpha mycolate + methoxymycolate)  (cytosol)

194. TAS
   D Arabinose + 3 Decaprenylphosphoryl-beta-D-arabinofuranose => 3 (E,E,E,E,E,E,E,Z,Z) decaprenyl phosphate + Tetra-arabinofuranoside  (cytosol)

195. PLIPA1E160, EC 3.1.1.32
   H2O + Phosphatidylethanolamine (dihexadecanoyl, n-C16:0) => 2-Acyl-sn-glycero-3-phosphoethanolamine (n-C16:0) + H+ + Hexadecanoate (n-C16:0)  (cytosol)

196. Malonyl-CoA Decarboxylase cytoplasmic (MCD), EC 4.1.1.9
   H+ + Malonyl CoA => Acetyl-CoA + CO2  (cytosol)

197. HAS
   D Arabinose + 5 Decaprenylphosphoryl-beta-D-arabinofuranose => 5 (E,E,E,E,E,E,E,Z,Z) decaprenyl phosphate + Hexa arabinofuranoside  (cytosol)

198. Glycolipid 1,6-alpha-D-mannosyltransferase (G16MTM1)
   GDP-D-mannose + Phosphatidyl 1D myo inositol (C16:0, C19:0) => Phosphatidylinositol mannoside (tuberculosis) + GDP + H+  (cytosol)

199. MANAT1
   Phosphatidylinositol mannoside (tuberculosis) + Palmitoyl-CoA (n-C16:0CoA) => Acyl phosphatidylinositol mannoside (tuberculosis) + CoA  (cytosol)

200. G16MTM6
   Phosphatidylinositol mannoside (tuberculosis) + GDP-D-mannose => Phosphatidylinositol mannoside di-mannose (tuberculosis) + GDP + H+  (cytosol)

201. G16MTM7
   Phosphatidylinositol mannoside di-mannose (tuberculosis) + GDP-D-mannose => Phosphatidylinositol mannoside tri-mannose (tuberculosis) + GDP + H+  (cytosol)

202. G16MTM8
   Phosphatidylinositol mannoside tri-mannose (tuberculosis) + GDP-D-mannose => Phosphatidylinositol mannoside tetra-mannose (tuberculosis) + GDP + H+  (cytosol)

203. G16MTM9
   Phosphatidylinositol mannoside tetra-mannose (tuberculosis) + GDP-D-mannose => Phosphatidylinositol mannoside penta-mannose (tuberculosis) + GDP + H+  (cytosol)

204. G16MTM10
   Phosphatidylinositol mannoside penta-mannose (tuberculosis) + GDP-D-mannose => Phosphatidylinositol mannoside hexa-mannose (tuberculosis) + GDP + H+  (cytosol)

205. MANAT2
   Phosphatidylinositol mannoside di-mannose (tuberculosis) + Palmitoyl-CoA (n-C16:0CoA) => Acyl phosphatidylinositol mannoside di-mannose (tuberculosis) + CoA  (cytosol)

206. G16MTM4
   Acyl phosphatidylinositol mannoside di-mannose (tuberculosis) + (E,E,E,E,E,E,E,Z,Z) decaprenyl mannose phosphate => Acyl phosphatidylinositol mannoside tri-mannose (tuberculosis) + (E,E,E,E,E,E,E,Z,Z) decaprenyl phosphate + H+  (cytosol)

207. G16MTM5
   Acyl phosphatidylinositol mannoside tri-mannose (tuberculosis) + (E,E,E,E,E,E,E,Z,Z) decaprenyl mannose phosphate => Acyl phosphatidylinositol mannoside tetra-mannose (tuberculosis) + (E,E,E,E,E,E,E,Z,Z) decaprenyl phosphate + H+  (cytosol)

208. MANAT3
   Acyl phosphatidylinositol mannoside di-mannose (tuberculosis) + Palmitoyl-CoA (n-C16:0CoA) => Di-acyl phosphatidylinositol mannoside di-mannose (tuberculosis) + CoA  (cytosol)

209. ACCC
   Carboxy hexacosanoyl-CoA + H2O => CO2 + Hexacosanoyl CoA n C260CoA  (cytosol)

210. Palmitoyl Coenzyme A Hydrolase (ACChex)
   H2O + Hexacosanoyl CoA n C260CoA => CoA + H+ + Hexacosanoate n C260  (cytosol)

211. Fatty-acyl-ACP hydrolase (FA1821ACPH)
   H2O + Linoleic acid ACP (all cis) => Acyl carrier protein + H+ + Linoleic acid (all cis C18:2) n-6  (cytosol)

212. Formyl coa hydrolase (FCOAH), EC 3.1.2.10
   Formyl-CoA(4-) + H2O => CoA + Formate + 5 H+  (cytosol)

213. Peroxisomal acyl-CoA thioesterase (PTE4x)
   H2O + Phytanoyl-CoA(4-) => CoA + H+ + Phytanic acid  (peroxisome)

214. Peroxisomal acyl-CoA thioesterase (PTE5x), EC 3.1.2.-
   Adrenyl coenzyme A + H2O => Adrenic acid + CoA + H+  (peroxisome)

215. Pinolenic acid:CoA ligase (AMP-forming) (PACOAL)
   ATP + CoA + Pinolenic acid (18:3(5Z,9Z,12Z)) => AMP + Pinolenyl-coa + Diphosphate  (cytosol)

216. Acyl-CoA Carboxylase (ACCC_1)
   Carboxy hexacosanoyl-CoA + H2O => CO2 + H+ + Hexacosanoyl CoA n C260CoA  (cytosol)

217. HDECH
   2-hexadec-9-enoyl-sn-glycerol 3-phosphate + H2O => Glycerol 3-phosphate + 2 H+ + Hexadecenoate (n-C16:1)  (cytosol)

218. FAD_1
   CoA + FAD + NAD+ + Octacosanoyl-CoA => Acetyl-CoA + FADH2 + Hexsanoyl-CoA + NADH  (cytosol)

219. FAD_2
   CoA + FAD + Hexsanoyl-CoA + NAD+ => Acetyl-CoA + FADH2 + NADH + Tetsanoyl-CoA  (cytosol)

220. FAD_3
   CoA + FAD + NAD+ + Tetsanoyl-CoA => Acetyl-CoA + Docosanoyl-CoA + FADH2 + NADH  (cytosol)

221. FAD_4
   CoA + Docosanoyl-CoA + FAD + NAD+ => Acetyl-CoA + 1-eicosanoyl-CoA + FADH2 + NADH  (cytosol)

222. FAD_5
   CoA + 1-eicosanoyl-CoA + FAD + NAD+ => Acetyl-CoA + FADH2 + NADH + Octadecanoyl-CoA  (cytosol)

223. FAD_6
   CoA + FAD + NAD+ + Octadecanoyl-CoA => Acetyl-CoA + FADH2 + Hexadecanoyl-CoA + NADH  (cytosol)

224. FAD_7
   CoA + FAD + Hexadecanoyl-CoA + NAD+ => Acetyl-CoA + FADH2 + NADH + Tetradecanoyl-CoA (n-C14:0CoA)  (cytosol)

225. FAD_8
   CoA + FAD + NAD+ + Tetradecanoyl-CoA (n-C14:0CoA) => Acetyl-CoA + Dodecanoyl-CoA + FADH2 + NADH  (cytosol)

226. FAD_9
   CoA + Dodecanoyl-CoA + FAD + NAD+ => Acetyl-CoA + 1-decanoyl-CoA + FADH2 + NADH  (cytosol) Closed in the default model.

227. TAM2
   Dodecanoyl-[acp] + FADH2 + O2 => Acyl carrier protein + Beta hydroxy dodecanoic acid + FAD  (cytosol)

228. TAM3
   O2 + Rubredoxin reduced + Tetradecanoyl-ACP => Acyl carrier protein + Beta hydroxy tetradecanoic acid + Rubredoxin oxidized  (cytosol)

229. TAM4
   FADH2 + O2 + Tetradecanoyl-ACP => Acyl carrier protein + Beta hydroxy tetradecanoic acid + FAD  (cytosol)

230. 3 hydroxyacyl CoA dehydratase  3 hydroxy  9Z  hexadecenyl CoA (ECOAH26)
   S 3 hydroxy 9Z hexadecenyl CoA <=> H2O + (E)-hexadec-2-enoyl-CoA  (cytosol)

231. Acyl CoA dehydrogenase  cis hexadec 9 enoyl CoA (ACOAD23f)
   FADH2 + (E)-hexadec-2-enoyl-CoA => FAD + Hexadecenoyl-CoA (n-C16:1CoA)  (cytosol)

232. 3 hydroxyacyl CoA dehydratase  3 hydroxy  4Z  hexadecenyl CoA (ECOAH33)
   S 3 hydroxy 4Z hexadecenyl CoA <=> H2O + Trans cis hexadeca 2 4 dienoyl CoA  (cytosol)

233. Acyl CoA dehydrogenase  cis hexadec 4 enoyl CoA (ACOAD30f)
   FAD + Cis hexadec 4 enoyl CoA <=> FADH2 + Trans cis hexadeca 2 4 dienoyl CoA  (cytosol)

234. 3 hydroxyacyl CoA dehydratase  3 hydroxy  9Z 12Z  octadec dienyl CoA (ECOAH34)
   S 3 hydroxy 9Z 12Z octadecedienyl CoA <=> H2O + Trans cis cis octadeca 2 9 12 trienoyl CoA  (cytosol)

235. Acyl CoA dehydrogenase  linoleic coenzyme A (ACOAD31f)
   FAD + Linoleic coenzyme A <=> FADH2 + Trans cis cis octadeca 2 9 12 trienoyl CoA  (cytosol)

236. 3 hydroxyacyl CoA dehydratase  3 hydroxy  6Z  dodedecenyl CoA (ECOAH37)
   S 3 hydroxy 6Z dodedecenyl CoA <=> Trans cis dodedec 2 6 dienoyl CoA + H2O  (cytosol)

237. Fatty acid CoA ligase  linoleic acid transport via vectoral Co A coupling (FACOAL182t2pp)
   ATP [cytosol] + CoA [cytosol] + H+ [compartment p] + Linoleic acid (all cis C18:2) n-6 [compartment p] => AMP [cytosol] + H+ [cytosol] + Linoleic coenzyme A [cytosol] + Diphosphate [cytosol]

238. Linoleoyl-CoA hydrolase (18:2(9Z,12Z)) (FACOAE1829Z12Z), EC 3.1.2, 3.1.2.2
   H2O + Linoleic coenzyme A => CoA + H+ + Linoleic acid (all cis C18:2) n-6  (cytosol)

239. Fatty acid  CoA ligase  Phenyl decanoate transport via vectoral Co A coupling (FACOALP100t2pp)
   ATP [cytosol] + CoA [cytosol] + H+ [compartment p] + 10 Phenyldecanoic acid [compartment p] => AMP [cytosol] + H+ [cytosol] + Phenyl Decanoyl CoA Phe C100CoA [cytosol] + Diphosphate [cytosol]

240. Acyl CoA dehydrogenase  Phenyldecanoyl CoA (ACOAD12f)
   FAD + Phenyl Decanoyl CoA Phe C100CoA <=> FADH2 + Phenyl deca 2 enoyl CoA  (cytosol)

241. 3 hydroxyacyl CoA dehydratase  3 hydroxyphenyldecanoyl CoA (ECOAH16)
   H2O + Phenyl deca 2 enoyl CoA <=> 3 Hydroxyphenyldecanoyl CoA  (cytosol)

242. 3 hydroxyacyl CoA dehydrogenase  3 oxophenydecanoyl CoA (HACD12i)
   3 Hydroxyphenyldecanoyl CoA + NAD+ => 3 Oxophenyldecanoyl CoA + H+ + NADH  (cytosol)

243. Acetyl CoA C acyltransferase  3 oxophenyldecanoyl CoA (KAT12)
   3 Oxophenyldecanoyl CoA + CoA => Acetyl-CoA + Phenyl Octanoyl CoA Phe C80CoA  (cytosol)

244. Fatty acid  CoA ligase  Phenyl pentanoate transport via vectoral Co A coupling (FACOALP50t2pp)
   ATP [cytosol] + CoA [cytosol] + H+ [compartment p] + 5 phenylvaleric acid [compartment p] => AMP [cytosol] + H+ [cytosol] + Diphosphate [cytosol] + Phenyl Pentanoyl CoA Phe C50CoA [cytosol]

245. Fatty acid  CoA ligase  Phenyl heptanoate transport via vectoral Co A coupling (FACOALP70t2pp)
   ATP [cytosol] + CoA [cytosol] + H+ [compartment p] + 7 Phenylheptanoic acid [compartment p] => AMP [cytosol] + H+ [cytosol] + Phenyl Heptanoyl CoA Phe C70CoA [cytosol] + Diphosphate [cytosol]

246. Fatty acid  CoA ligase  6 acetylthiohexanoate transport via vectoral Co A coupling (FACOALT60t2pp)
   6 acetylthiohexanoic acid [compartment p] + ATP [cytosol] + CoA [cytosol] + H+ [compartment p] => 6 Acetylthiohexanoyl CoA [cytosol] + AMP [cytosol] + H+ [cytosol] + Diphosphate [cytosol]

247. Acyl CoA dehydrogenase  6 acetylthiohexanoyl CoA (ACOAD20f)
   6 Acetylthiohexanoyl CoA + FAD <=> 6 acetylthiohex 2 enoyl CoA + FADH2  (cytosol)

248. 3 hydroxyacyl CoA dehydratase  3 hydroxy 6 acetylthiohexanoyl CoA (ECOAH23)
   6 acetylthiohex 2 enoyl CoA + H2O <=> 3 Hydroxy 6 acetylthiohexanoyl CoA  (cytosol)

249. 3 hydroxyacyl CoA dehydrogenase  3 oxo 6acetylthiohexanoyl CoA (HACD19i)
   3 Hydroxy 6 acetylthiohexanoyl CoA + NAD+ => 3 Oxo 6 acetylthiohexanoyl CoA + H+ + NADH  (cytosol)

250. Acetyl CoA C acyltransferase  3 oxo 6 acetylthiohexanoyl CoA (KAT19)
   3 Oxo 6 acetylthiohexanoyl CoA + CoA => 4 Acetylthiobutanoyl CoA + Acetyl-CoA  (cytosol)

251. Acyl CoA dehydrogenase  4 acetylthiobutanoyl CoA (ACOAD21f)
   4 Acetylthiobutanoyl CoA + FAD <=> 4 acetylthiobut 2 enoyl CoA + FADH2  (cytosol)

252. 3 hydroxyacyl CoA dehydratase  3 hydroxy 4 acetylthiobutanoyl CoA (ECOAH24)
   4 acetylthiobut 2 enoyl CoA + H2O <=> 3 Hydroxy 4 acetylthiobutanyl CoA  (cytosol)

253. 3 hydroxyacyl CoA dehydrogenase  3 oxo  7Z  tetradecenyl CoA (HACD22i)
   S 3 hydroxy 7Z tetradecenyl CoA + NAD+ => 3 oxo 7Z tetradecenyl CoA + H+ + NADH  (cytosol)

254. Acetyl CoA C acyltransferase  cis dodedec 5 enoyl CoA  C121d5 (KAT22)
   3 oxo 7Z tetradecenyl CoA + CoA => Acetyl-CoA + Cis dodedec 5 enoyl CoA  (cytosol)

255. 3 hydroxyacyl CoA dehydrogenase  3 oxo  7Z  hexadecenyl CoA (HACD25i)
   S 3 hydroxy 7Z hexadecenyl CoA + NAD+ => 3 oxo 7Z hexadecenyl CoA + H+ + NADH  (cytosol)

256. Acetyl CoA C acyltransferase  cis tetradec 5 enoyl CoA (KAT25)
   3 oxo 7Z hexadecenyl CoA + CoA => Acetyl-CoA + Cis tetradec 5 enoyl CoATetradecenoyl CoA n C141d5CoA  (cytosol)

257. 3 hydroxyacyl CoA dehydrogenase  3 oxo  5Z  tetradecenyl CoA (HACD26i)
   3-hydroxy-(5Z)-dodecenoyl-CoA + NAD+ => 3 oxo 5Z tetradecenyl CoA + H+ + NADH  (cytosol)

258. Acetyl CoA C acyltransferase  cis dodedec 3 enoyl CoA  C121d3 (KAT26)
   3 oxo 5Z tetradecenyl CoA + CoA => Acetyl-CoA + Cis dodedec 3 enoyl CoAdodedecenoyl CoA n C121d3CoA  (cytosol)

259. Dodecenyl coa cis trans isomerization  cis dodec 3 enoyl CoA (23CTI2)
   Cis dodedec 3 enoyl CoAdodedecenoyl CoA n C121d3CoA => Trans-Dodec-2-enoyl-CoA  (cytosol)

260. 3 hydroxyacyl CoA dehydrogenase  3 oxo  6Z  octadecenyl CoA (HACD27i)
   S 3 hydroxy 6Z octadecenyl CoA + NAD+ => 3 oxo 6Z octadecenyl CoA + H+ + NADH  (cytosol)

261. Acetyl CoA C acyltransferase  cis hexadec 4 enoyl CoA (KAT27)
   3 oxo 6Z octadecenyl CoA + CoA => Acetyl-CoA + Cis hexadec 4 enoyl CoA  (cytosol)

262. 3 hydroxyacyl CoA dehydrogenase  3 oxo  7Z 10Z  hexadec dienyl CoA (HACD30i)
   3-hydroxy-(7Z,10Z)-hexadecadienoyl-CoA + NAD+ => 3-oxo-(7Z,10Z)-hexadecadienoyl-CoA + H+ + NADH  (cytosol)

263. Acetyl CoA C acyltransferase  cis cis tetradec 5 8 dienoyl CoA (KAT30)
   3-oxo-(7Z,10Z)-hexadecadienoyl-CoA + CoA => Acetyl-CoA + Cis cis tetradec 5 8 dienoyl CoA  (cytosol)

264. 3 hydroxyacyl CoA dehydrogenase  3 oxo  5Z 8Z  tetradec dienyl CoA (HACD31i)
   S 3 hydroxy 5Z 8Z tetradecedienyl CoA + NAD+ => 3 oxo 5Z 8Z tetradec dienyl CoA + H+ + NADH  (cytosol)

265. Acetyl CoA C acyltransferase  cis cis dodedec 3 6 dienoyl CoA (KAT31)
   3 oxo 5Z 8Z tetradec dienyl CoA + CoA => Acetyl-CoA + Cis cis dodedec 3 6 dienoyl CoA  (cytosol)

266. Cis trans isomerization  cis trans isomerization  3Z 6Z dodec dienoyl CoA (23CTI3)
   Cis cis dodedec 3 6 dienoyl CoA => Trans cis dodedec 2 6 dienoyl CoA  (cytosol)

267. Triacylglycerol lipase  extracellular nC181d9 (TAGLIPA181d9ex)
   H2O + Triacylglycerol nC181d9 => 1 2 Diacyl sn glycerol nC181d9 + H+ + Octadecenoate (n-C18:1)  (extracellular space)

268. Diacyl sn glycerol lipase  extracellular nC181d9 (DAGLIPA181d9ex)
   1 2 Diacyl sn glycerol nC181d9 + H2O => 1 Acyl sn glycerol nC181d9 + H+ + Octadecenoate (n-C18:1)  (extracellular space)

269. Acylglycerol lipase  extracellular nC181d9 (MAGLIPA181d9ex)
   1 Acyl sn glycerol nC181d9 + H2O => Glycerol + H+ + Octadecenoate (n-C18:1)  (extracellular space)

270. Cytochrome P-450 reductase, chloroplast (CYTP450Rh), EC 1.6.2.4
   Oxidized flavoprotein (cytochrome P-450) + H+ + NADPH <=> Reduced flavoprotein (cytochrome P-450) + NADP+  (chloroplast)

271. Fatty acid omega-hydroxylase (14:0) (FAH140)
   Reduced flavoprotein (cytochrome P-450) + O2 + Tetradecanoate (n-C14:0) => Oxidized flavoprotein (cytochrome P-450) + H2O + Omega hydroxy tetradecanoate (n-C14:0)  (chloroplast)

272. Fatty acid omega-hydroxylase (12:0) (FAH120)
   Reduced flavoprotein (cytochrome P-450) + Dodecanoate (n-C12:0) + O2 => Oxidized flavoprotein (cytochrome P-450) + H2O + Omega hydroxy dodecanoate (n-C12:0)  (chloroplast)

273. Fatty acid omega-hydroxylase (16:0) (FAH160)
   Reduced flavoprotein (cytochrome P-450) + Hexadecanoate (n-C16:0) + O2 => Oxidized flavoprotein (cytochrome P-450) + H2O + Omega hydroxy hexadecanoate (n-C16:0)  (chloroplast)